One subsystem of KBase model GCF_000265385.1, a genome-scale metabolic model of Aequorivita sublithincola DSM 14238: 10 reactions and 5 genes.
The model file names no subsystems; reactions are grouped by the subsystem or pathway that their identifiers have in BiGG, VMH, KEGG or MetaCyc, so a group may be only a fragment of its pathway.

1. (R)-Mevalonate:NADP+ oxidoreductase (CoA acylating), EC 1.1.1.34
   2 NADPH + 2 H+ + HMG-CoA -> 2 NADP + CoA + Mevalonic acid  (cytosol)
   KEGG R02082

2. ATP:(R)-mevalonate 5-phosphotransferase, EC 2.7.1.36
   ATP + Mevalonic acid <-> ADP + H+ + 5-phosphomevalonate  (cytosol)
   Genes: AEQSU_RS08290
   KEGG R02245

3. ATP:(R)-5-phosphomevalonate phosphotransferase, EC 2.7.4.2
   ATP + H+ + 5-phosphomevalonate -> ADP + 5-diphosphomevalonate  (cytosol)
   KEGG R03245

4. ATP:(R)-5-diphosphomevalonate carboxy-lyase (adding ATP; isopentenyl-diphosphate-forming), EC 4.1.1.33
   ATP + 5-diphosphomevalonate -> ADP + Phosphate + CO2 + Isopentenyldiphosphate  (cytosol)
   Genes: AEQSU_RS08280
   KEGG R01121

5. trans,trans-Farnesyl-diphosphate:isopentenyl-diphosphate farnesyltranstransferase, EC 2.5.1.29
   Isopentenyldiphosphate + Farnesyldiphosphate -> PPi + H+ + Geranylgeranyl diphosphate  (cytosol)
   Genes: AEQSU_RS07095
   KEGG R02061

6. Isopentenyl-diphosphate delta3-delta2-isomerase, EC 5.3.3.2
   Isopentenyldiphosphate <-> DMAPP  (cytosol)
   Genes: AEQSU_RS09990
   KEGG R01123

7. Dimethylallyl-diphosphate:isopentenyl-diphosphate, EC 2.5.1.1
   Isopentenyldiphosphate + DMAPP -> PPi + H+ + Geranyldiphosphate  (cytosol)
   Genes: AEQSU_RS07095
   KEGG R01658

8. Geranyl-diphosphate:isopentenyl-diphosphate geranyltrans-transferase, EC 2.5.1.10
   Isopentenyldiphosphate + Geranyldiphosphate -> PPi + H+ + Farnesyldiphosphate  (cytosol)
   Genes: AEQSU_RS07095
   KEGG R02003

9. Undecaprenyl diphosphate synthase, EC 2.5.1.31
   8 Isopentenyldiphosphate + Farnesyldiphosphate <-> 8 PPi + 8 H+ + Bactoprenyl diphosphate  (cytosol)
   Genes: AEQSU_RS04135

10. (2E,6E)-farnesyl-diphosphate:isopentenyl-diphosphate farnesyltranstransferase (adding 3 isopentenyl units), EC 2.5.1.83
   3 Isopentenyldiphosphate + Farnesyldiphosphate -> 3 PPi + 3 H+ + all-trans-Hexaprenyl diphosphate  (cytosol)
   KEGG R09245

Subsystem: Terpenoid backbone biosynthesis